De Novo Triacylglycerol Biosynthesis TG(24:1(15Z)/22:5(4Z,7Z,10Z,13Z,16Z)/22:5(7Z,10Z,13Z,16Z,19Z)) (PW158218)

Organism: Bos taurus
Category: Metabolic
Propagated by homology from PW024923

Description
A triglyceride (TG, triacylglycerol, TAG, or triacylglyceride) is an ester derived from glycerol and three fatty acids. Triglycerides are the main constituents of body fat in humans and other animals, as well as vegetable fat. They are also present in the blood to enable the bidirectional transference of adipose fat and blood glucose from the liver, and are a major component of human skin oils. (Wikipedia) De novo biosynthesis of triglycerides is also known as the phosphatidic acid pathway, and it is mainly associated with the liver and adipose tissue. All membrane-localized enzymes are coloured dark green in the image. First, dihydroxyacetone phosphate (or glycerone phosphate) from glycolysis is used by the cytosolic enzyme glycerol-3-phosphate dehydrogenase [NAD(+)] to synthesize sn-glycerol 3-phosphate. Second, the mitochondrial outer membrane enzyme glycerol-3-phosphate acyltransferase esterifies an acyl-group to the sn-1 position of sn-glycerol 3-phosphate to form 1-acyl-sn-glycerol 3-phosphate (lysophosphatidic acid or LPA). The next three steps are localized to the endoplasmic reticulum membrane. The enzyme 1-acyl-sn-glycerol-3-phosphate acyltransferase converts LPA into phosphatidic acid (1,2-diacyl-sn-glycerol 3-phosphate) by esterifying an acyl-group to the sn-2 position of the glycerol backbone. Next, magnesium-dependent phosphatidate phosphatase catalyzes the conversion of phosphatidic acid into diacylglycerol. Last, the enzyme diacylglycerol O-acyltransferase synthesizes triacylglycerol from diacylglycerol and a fatty acyl-CoA.

Reactions among these elements
1. Dihydroxyacetone phosphate + NADH => Glycerol 3-phosphate + NAD; enzyme: Glycerol-3-phosphate dehydrogenase [NAD(+)], cytoplasmic (GPD1)
2. Nervonoyl-CoA + Glycerol 3-phosphate => Coenzyme A + LysoPA(24:1(15Z)/0:0); enzyme: Glycerol-3-phosphate acyltransferase (GNPAT)
3. LysoPA(24:1(15Z)/0:0) + Osbondoyl-CoA => Coenzyme A + PA(24:1(15Z)/22:5(4Z,7Z,10Z,13Z,16Z)); enzyme: 1-Acyl-sn-glycerol-3-phosphate acyltransferase
4. PA(24:1(15Z)/22:5(4Z,7Z,10Z,13Z,16Z)) + Water => DG(24:1(15Z)/22:5(4Z,7Z,10Z,13Z,16Z)/0:0) + Phosphate; enzyme: Phosphatidate phosphatase
5. DG(24:1(15Z)/22:5(4Z,7Z,10Z,13Z,16Z)/0:0) + Clupanodonoyl-CoA => TG(24:1(15Z)/22:5(4Z,7Z,10Z,13Z,16Z)/22:5(7Z,10Z,13Z,16Z,19Z)) + Coenzyme A; enzyme: Diacylglycerol O-acyltransferase

Proteins
Glycerol-3-phosphate dehydrogenase [NAD(+)], cytoplasmic (GPD1, Q5EA88)

Metabolites
Clupanodonoyl-CoA; Coenzyme A; DG(24:1(15Z)/22:5(4Z,7Z,10Z,13Z,16Z)/0:0); Dihydroxyacetone phosphate; Glycerol 3-phosphate; Hydrogen Ion; LysoPA(24:1(15Z)/0:0); NAD; NADH; Nervonoyl-CoA; Osbondoyl-CoA; PA(24:1(15Z)/22:5(4Z,7Z,10Z,13Z,16Z)); Phosphate; TG(24:1(15Z)/22:5(4Z,7Z,10Z,13Z,16Z)/22:5(7Z,10Z,13Z,16Z,19Z)); Water